Anaplerotic Reactions in an organism or community that the file does not name
Subsystem of SRR9220803.asm1 (Gibbons-Lab/2021_microbiome_course_data), a genome-scale metabolic model of an organism or community that the file does not name. It holds 3 reactions and 4 genes.
The model file names no subsystems; reactions are grouped by the subsystem or pathway that their identifiers have in BiGG, VMH, KEGG or MetaCyc, so a group may be only a fragment of its pathway.

reaction | equation | compartment | EC | gene rule | PMID
PPA: Inorganic diphosphatase | H2O + Diphosphate => H+ + 2 Phosphate | cytosol | 3.6.1.1 | k141_10_49 or k141_15_150 or k141_15_337 | -
PPA2: Inorganic triphosphatase | H2O + Inorganic triphosphate => H+ + Phosphate + Diphosphate | cytosol | 3.6.1.25 | k141_15_337 | -
PPC: Phosphoenolpyruvate carboxylase | CO2 + H2O + Phosphoenolpyruvate => H+ + Oxaloacetate + Phosphate | cytosol | 4.1.1.31 | k141_0_58 | -